One subsystem of AGORA2 Escherichia coli 541 15, a genome-scale metabolic model of Escherichia coli 541 15, version 2.01: 17 reactions and 22 genes.

- 5-amino-1-(5-phospho-D-ribosyl)imidazole-4-carboxylate + H+ → 5-amino-1-(5-phospho-D-ribosyl)imidazole + CO2 in the cytosol. 5aizc decarboxylase (EC 4.1.1.21), encoded by (EC54115_RS10070 and EC54115_RS10065) or EC54115_RS10070 or EC54115_RS10065.
- 5-Hydroxyisourate + H2O ⇌ 5-Hydroxy-2-oxo-4-ureido-2,5-dihydro-1H-imidazole-5-carboxylate + H+ in the cytosol. 5-Hydroxyisourate amidohydrolase, encoded by EC54115_RS04515 or WP_000126535.1.
- Adenosine + H2O + H+ → Inosine + Ammonium in the cytosol. Adenosine Deaminase (EC 3.5.4.4), encoded by WP_000567528.1 or EC54115_RS06015.
- Inosine + phosphate ⇌ Hypoxanthine + alpha-D-Ribose 1-phosphate in the cytosol. Purine-Nucleoside Phosphorylase (Inosine) (EC 2.4.2.1, 2.4.2.15), encoded by EC54115_RS20705 or WP_000224877.1.
- Deoxyinosine + phosphate ⇌ 2-Deoxy-D-ribose 1-phosphate + Hypoxanthine in the cytosol. Purine-Nucleoside Phosphorylase (Deoxyinosine) (EC 2.4.2.1, 2.4.2.4), encoded by EC54115_RS20705 or WP_000224877.1.
- 2-deoxyadenosine + phosphate ⇌ 2-Deoxy-D-ribose 1-phosphate + Adenine in the cytosol. Purine-Nucleoside Phosphorylase (Deoxyadenosine) (EC 2.4.2.1), encoded by EC54115_RS20705 or WP_000224877.1.
- Deoxyguanosine + phosphate ⇌ 2-Deoxy-D-ribose 1-phosphate + Guanine in the cytosol. Purine-Nucleoside Phosphorylase (Deoxyguanosine) (EC 2.4.2.1, 2.4.2.4), encoded by EC54115_RS20705 or WP_000224877.1.
- Guanine + H2O + H+ → Ammonium + Xanthine in the cytosol. Guanine Deaminase (EC 3.5.4.3), encoded by (EC54115_RS10920 or WP_001313239.1) or (WP_000567528.1 or EC54115_RS06015).
- Diphosphate + Xanthosine 5-phosphate ⇌ 5-Phospho-alpha-D-ribose 1-diphosphate + Xanthine in the cytosol. Xanthine phosphoribosyltransferase, reversible (EC 2.4.2.22, 2.4.2.8), encoded by EC54115_RS21380 or EC54115_RS13870 or WP_001291990.1.
- H2O + NAD+ + Xanthine → H+ + NADH + Urate in the cytosol. Xanthine:NAD+ Oxidoreductase (EC 1.17.1.4), encoded by EC54115_RS10845 and EC54115_RS10840 and EC54115_RS10835.
- Guanosine + phosphate ⇌ Guanine + alpha-D-Ribose 1-phosphate in the cytosol. Purine-Nucleoside Phosphorylase (Guanosine) (EC 2.4.2.1, 2.4.2.15), encoded by EC54115_RS20705 or WP_000224877.1.
- Nebularine + phosphate ⇌ Purine + alpha-D-Ribose 1-phosphate in the cytosol. Purine nucleoside:orthophosphate ribosyltransferase, encoded by WP_000224877.1.
- Adenosine + H2O → Adenine + D-ribose in the cytosol. adenosine hydrolase (EC 3.2.2.8), encoded by EC54115_RS20925 or EC54115_RS19810.
- Allantoin + H2O → allantoate + H+ in the cytosol. allantoinase (EC 3.5.2.5), encoded by EC54115_RS10120.
- H2O + IMP → Inosine + phosphate in the cytosol. 5-Nucleotidase (IMP) (EC 3.1.3.5, 3.1.3.99), encoded by EC54115_RS15315.
- NAD+ + (-)-Ureidoglycolate → H+ + NADH + Oxalureate in the cytosol. ureidoglycolate dehydrogenase (EC 1.1.1.154), encoded by (EC54115_RS10095 or WP_000703895.1) or (WP_000703895.1 or EC54115_RS10095).
- NADP+ + (-)-Ureidoglycolate ⇌ H+ + NADPH + Oxalureate in the cytosol. (S)-urdglyc[c]:nad[c]P+ oxidoreductase (EC 1.1.1.154), encoded by (EC54115_RS10095 or WP_000703895.1) or (EC54115_RS10095 or WP_000703895.1).

Genes: EC54115_RS10070, EC54115_RS10065, EC54115_RS04515, WP_000126535.1, WP_000567528.1, EC54115_RS06015, EC54115_RS20925, EC54115_RS19810, EC54115_RS10120, EC54115_RS10920, WP_001313239.1, EC54115_RS15315, WP_000224877.1, EC54115_RS20705, EC54115_RS10095, WP_000703895.1, EC54115_RS21380, EC54115_RS13870, WP_001291990.1, EC54115_RS10845, EC54115_RS10840, EC54115_RS10835

Subsystem: Purine catabolism